One subsystem of SGB_006 (petemeng/metagenomics-best-practices), a genome-scale metabolic model of an organism or community that the file does not name: 4 reactions and 2 genes.

reaction | equation | compartment | EC | gene rule | PMID
ATP:nicotinamide-nucleotide adenylyltransferase | ATP + Nicotinamide ribonucleotide ⇌ PPi + NAD | cytosol | 2.7.7.18 | SGB_006__k141_3439_6 | -
Nicotinate-nucleotide:pyrophosphate phosphoribosyltransferase (carboxylating) | H+ + PRPP + Quinolinate → PPi + CO2 + Nicotinate ribonucleotide | cytosol | 2.4.2.19 | - | -
ATP:nicotinamide-nucleotide adenylyltransferase | ATP + Nicotinate ribonucleotide ⇌ PPi + Deamido-NAD | cytosol | 2.7.7.18 | SGB_006__k141_3439_6 | -
deamido-NAD+:ammonia ligase (AMP-forming) | ATP + NH3 + Deamido-NAD → PPi + 2 H+ + NAD + AMP | cytosol | 6.3.1.5 | SGB_006__k141_50329_3 | -

Subsystem: NAD biosynthesis from 2-amino-3-carboxymuconate semialdehyde